One subsystem of AGORA2 Streptococcus pneumoniae Taiwan19F 14, a genome-scale metabolic model of Streptococcus pneumoniae Taiwan19F 14, version 2.01: 151 reactions and 108 genes.

1. Demand for ATP, Cytosolic
   ATP + H2O -> ADP + H+ + phosphate  (cytosol)

2. DNA replication
   -> DNA replication  (cytosol)
   Genes: SPT_RS04985 and SPT_RS08330 and SPT_RS05735 and SPT_RS03870 and unknown gene and SPT_RS00040 and SPT_RS07345 and SPT_RS05515 and unknown gene and SPT_RS08930 and SPT_RS05755 and SPT_RS00035 and SPT_RS06640 and SPT_RS05610 and SPT_RS08200 and SPT_RS06715 and SPT_RS04770 and SPT_RS04850 and SPT_RS06270 and SPT_RS08925 and SPT_RS06480 and SPT_RS06925 and SPT_RS06705

3. Protein biosynthesis
   -> Protein biosynthesis  (cytosol)
   Genes: SPT_RS07020 and SPT_RS09770 and SPT_RS08325 and SPT_RS01345 and SPT_RS01320 and SPT_RS01425 and unknown gene and SPT_RS04420 and SPT_RS01415 and SPT_RS01315 and SPT_RS01355 and SPT_RS01290 and SPT_RS06790 and SPT_RS06165 and SPT_RS01600 and SPT_RS06160 and SPT_RS01370 and unknown gene and SPT_RS11115 and SPT_RS10630 and SPT_RS04595 and SPT_RS01335 and SPT_RS05700 and SPT_RS01350 and SPT_RS04270 and SPT_RS03265 and SPT_RS04560 and SPT_RS00595 and SPT_RS03095 and SPT_RS03915 and SPT_RS07340 and SPT_RS07795 and SPT_RS01725 and SPT_RS07940 and SPT_RS01405 and SPT_RS01360 and SPT_RS03985 and SPT_RS01595 and SPT_RS10345 and SPT_RS01295 and SPT_RS00235 and SPT_RS11045 and SPT_RS01380 and SPT_RS02370 and SPT_RS03980 and SPT_RS07770 and SPT_RS02380 and SPT_RS04565 and SPT_RS01285 and SPT_RS01340 and (SPT_RS06100 or SPT_RS10635 or SPT_RS09930) and SPT_RS03045 and SPT_RS01330 and SPT_RS02985 and SPT_RS10300 and SPT_RS01325 and SPT_RS01520 and SPT_RS01310 and SPT_RS01365 and unknown gene and SPT_RS01300 and SPT_RS03035 and SPT_RS05710 and SPT_RS01720 and SPT_RS01375 and SPT_RS10445 and SPT_RS01385 and SPT_RS03635 and SPT_RS07350 and SPT_RS02395 and SPT_RS10520 and SPT_RS02375 and SPT_RS01305 and SPT_RS10990 and SPT_RS07355 and SPT_RS04625 and SPT_RS02260

4. RNA transcription
   -> RNA transcription  (cytosol)
   Genes: SPT_RS07435 and SPT_RS04945 and SPT_RS07070 and SPT_RS10090 and unknown gene and SPT_RS04845 and SPT_RS04950 and unknown gene and SPT_RS02905 and SPT_RS09620 and SPT_RS05520 and SPT_RS01420 and SPT_RS09625

Boundary reactions, cytosol, leaves the system: 5-deoxyribose; 5-Methylthio-D-ribose; Hydroquinone; Sodium; KDO(2)-lipid IV(A) with laurate; Ubiquinol-8; teichuronic acid (GlcA + GalNac, 45 repeating unit).

Boundary reactions, cytosol, both ways: 4,5-dihydroxy-2,3-pentanedione; Produced biomass; Peptidoglycan polymer (n-1 subunits).

Boundary reactions, extracellular space, both ways: meso-2,6-Diaminoheptanedioate; 4-Aminobenzoate; 4-Amino-5-hydroxymethyl-2-methylpyrimidine; Tyr-194 of apo-glycogenin protein (primer for glycogen synthesis); Acetate; Acetaldehyde; N-acetyl-D-glucosamine; N-acetylneuraminate; Adenine; Adenosylcobalamin; L-alanine; L-alanyl-L-aspartate; L-alanyl-L-glutamine; L-alanyl-L-glutamate; L-alanylglycine; L-alanyl-L-histidine; L-alanyl-L-leucine; L-alanyl-L-threonine; L-arabinose; Arbutin; L-arginine; L-asparagine; L-aspartate; Biotin; calcium(2+); Cadmium; cellobiose; L-cysteinylglycine; Chloride; Carbon dioxide; Co2+; Cu2+; L-cysteine; Gemcitabine; 2,2-Difluorodeoxyuridine; Ethanol; formaldehyde; Fe2+; Fe3+; Folate; Formate; D-Fructose; D-Galactose; galactitol; D-Glucosamine; glycolaldehyde; D-glucose; D-glucuronate; L-glutamine; L-glutamate; Glycine; Glycyl-L-asparagine; Glycyl-L-aspartate; glycine betaine; Glycerol; Gly-Cys; Glycyl-L-glutamine; Glycyl-L-glutamate; glycogen, structure 2 (glycogenin-1,6-{7[1,4-Glc], 4[1,4-Glc]}); glycogen, structure 4 (glycogenin-1,6-{2[1,4-Glc], [1,4-Glc]}); glycogen, structure 5 (glycogenin-2[1,4-Glc]); Glycylleucine; Glycyl-L-methionine; Glycylphenylalanine; Glycylproline; Glycyl-L-tyrosine; proton; Water; Hydrogen sulfide; hyaluronan; hyaluronan degradation product 1; hyaluronan biosynthesis, precursor 1; Hg2+; L-histidine; L-isoleucine; Chicory inulin; potassium; Kestose (2 fru, 1 glc inulin-type fructo-oligosaccharide); Kestopentaose (4 fru, 1 glc inulin-type fructo-oligosaccharide); Kestotetraose (3 fru, 1 glc inulin-type fructo-oligosaccharide); L-lactate; Lactulose; Lactose; L-leucine; L-lysine; Maltose; Maltohexaose; maltotriose; D-Mannose; mannotriose (beta-1,4); D-Methionine; L-methionine; L-methionyl-L-alanine; L-methionine-R-sulfoxide; L-Methionine Sulfoxide; magnesium; Mn2+; D-Mannitol; Menaquinone 7; Sodium; Nicotinate; Nicotinamide; Ammonium; NMN; Nitrate; O2; Ornithine; Lead; L-phenylalanine; Protoheme; hydrogenphosphate; (R)-Pantothenate; L-proline; Putrescine; Pyridoxine; Ubiquinone-8; Raffinose; Riboflavin; Salicin; D-glucitol; sulfate; Spermidine; Stachyose; Succinate; Sucrose; Thiamin; L-threonine; trimethylamine; Trimethylamine N-oxide; Trehalose; L-tryptophan; L-tyrosine; uracil; L-valine; Xanthine; aldehydo-D-xylose; Zinc.

Genes: SPT_RS04985, SPT_RS08330, SPT_RS05735, SPT_RS03870, SPT_RS00040, SPT_RS07345, SPT_RS05515, SPT_RS08930, SPT_RS05755, SPT_RS00035, SPT_RS06640, SPT_RS05610, SPT_RS08200, SPT_RS06715, SPT_RS04770, SPT_RS04850, SPT_RS06270, SPT_RS08925, SPT_RS06480, SPT_RS06925, SPT_RS06705, SPT_RS07020, SPT_RS09770, SPT_RS08325, SPT_RS01345, SPT_RS01320, SPT_RS01425, SPT_RS04420, SPT_RS01415, SPT_RS01315, SPT_RS01355, SPT_RS01290, SPT_RS06790, SPT_RS06165, SPT_RS01600, SPT_RS06160, SPT_RS01370, SPT_RS11115, SPT_RS10630, SPT_RS04595, SPT_RS01335, SPT_RS05700, SPT_RS01350, SPT_RS04270, SPT_RS03265, SPT_RS04560, SPT_RS00595, SPT_RS03095, SPT_RS03915, SPT_RS07340, SPT_RS07795, SPT_RS01725, SPT_RS07940, SPT_RS01405, SPT_RS01360, SPT_RS03985, SPT_RS01595, SPT_RS10345, SPT_RS01295, SPT_RS00235, SPT_RS11045, SPT_RS01380, SPT_RS02370, SPT_RS03980, SPT_RS07770, SPT_RS02380, SPT_RS04565, SPT_RS01285, SPT_RS01340, SPT_RS06100, SPT_RS10635, SPT_RS09930, SPT_RS03045, SPT_RS01330, SPT_RS02985, SPT_RS10300, SPT_RS01325, SPT_RS01520, SPT_RS01310, SPT_RS01365, SPT_RS01300, SPT_RS03035, SPT_RS05710, SPT_RS01720, SPT_RS01375, SPT_RS10445, SPT_RS01385, SPT_RS03635, SPT_RS07350, SPT_RS02395, SPT_RS10520, SPT_RS02375, SPT_RS01305, SPT_RS10990, SPT_RS07355, SPT_RS04625, SPT_RS02260, SPT_RS07435, SPT_RS04945, SPT_RS07070, SPT_RS10090, SPT_RS04845, SPT_RS04950, SPT_RS02905, SPT_RS09620, SPT_RS05520, SPT_RS01420, SPT_RS09625

Subsystem: Exchange/demand reaction